Riboflavin metabolism in Lacrimispora celerecrescens
Subsystem of 29354.0 (lanl/friendlyNets), a genome-scale metabolic model of Lacrimispora celerecrescens. It holds 9 reactions and 5 genes.
The model file names no subsystems; reactions are grouped by the subsystem or pathway that their identifiers have in BiGG, VMH, KEGG or MetaCyc, so a group may be only a fragment of its pathway.

1. D-ribulose 5-phosphate formate-lyase (L-3,4-dihydroxybutan-2-one 4-phosphate-forming), EC 4.1.99.12
   D-Ribulose5-phosphate => Formate + 3-4-dihydroxy-2-butanone4-phosphate + H+  (cytosol)
   Genes: MBE7721061.1

2. 5-amino-6-(D-ribitylamino)uracil butanedionetransferase, EC 2.5.1.78
   4--1-D-Ribitylamino-5-aminouracil + 3-4-dihydroxy-2-butanone4-phosphate => 6-7-Dimethyl-8--1-D-ribityllumazine + 2 H2O + Phosphate + H+  (cytosol)
   Genes: MBE7721060.1

3. 6,7-Dimethyl-8-(1-D-ribityl)lumazine:6,7-dimethyl-8-(1-D-ribityl)lumazine 2,3-butanediyltransferase, EC 2.5.1.9
   H+ + 2 6-7-Dimethyl-8--1-D-ribityllumazine => Riboflavin + 4--1-D-Ribitylamino-5-aminouracil  (cytosol)
   Genes: MBE7721062.1

4. ATP:riboflavin 5'-phosphotransferase, EC 2.7.1.26
   Riboflavin + ATP => FMN + ADP + H+  (cytosol)
   Genes: MBE7718552.1

5. ATP:FMN adenylyltransferase, EC 2.7.7.2
   ATP + FMN => PPi + FAD  (cytosol)
   Genes: MBE7718552.1

6. GTP 7,8-8,9-dihydrolase (diphosphate-forming), EC 3.5.4.25
   3 H2O + GTP => 2,5-Diamino-6-(5'-phosphoribosylamino)-4-pyrimidineone + PPi + Formate + 3 H+  (cytosol)
   Genes: MBE7721061.1

7. 2,5-Diamino-6-hydroxy-4-(5-phosphoribosylamino)-pyrimidine 2-aminohydrolase, EC 3.5.4.26
   H2O + H+ + 2,5-Diamino-6-(5'-phosphoribosylamino)-4-pyrimidineone => 5-Amino-6--5-phosphoribosylaminouracil + NH3  (cytosol)
   Genes: MBE7721063.1

8. 5-amino-6-(5-phosphoribitylamino)uracil:NADP+ 1'-oxidoreductase, EC 1.1.1.193
   5-Amino-6--5-phosphoribitylaminouracil + NADP <=> NADPH + H+ + 5-Amino-6--5-phosphoribosylaminouracil  (cytosol)
   Genes: MBE7721063.1

9. 2,5-diamino-6-ribitylamino-4(3H)-pyrimidinone 5'-phosphate deaminase, EC 3.5.4.-
   2,5-diamino-6-ribitylamino-4(3H)-pyrimidinone 5'-phosphate + H2O + H+ => NH3 + 5-Amino-6--5-phosphoribitylaminouracil  (cytosol)
   Genes: MBE7721063.1